# Cyanoamino acid metabolism - Campylobacter fetus subsp. venerealis 97/608
KEGG pathway cfx00460
Organism: Campylobacter fetus subsp. venerealis 97/608 (Prokaryotes > Bacteria > Campylobacterota > Campylobacter)
The steps and any description are KEGG's general ones. This genome's genes are matched to them by orthology.
Class: Metabolism > Metabolism of other amino acids

[Reactions]
alpha-Aminopropiononitrile => Alanine. alpha-Aminopropiononitrile + 2 H2O <=> Alanine + Ammonia (R03542, EC 3.5.5.1). Catalysed by nitrilase: CFV97608_0661.
gamma-Amino-gamma-cyanobutanoate => Glutamate. gamma-Amino-gamma-cyanobutanoate + 2 H2O <=> Glutamate + Ammonia (R01887, EC 3.5.5.1). Catalysed by nitrilase: CFV97608_0661.
L-Asparagine => L-Aspartate. L-Asparagine + H2O <=> L-Aspartate + Ammonia (R00485, EC 3.5.1.1). Catalysed by L-asparaginase: ansB (CFV97608_1081).
Glycine <=> L-Serine. 5,10-Methylenetetrahydrofolate + Glycine + H2O <=> Tetrahydrofolate + L-Serine (R00945, EC 2.1.2.1). Catalysed by glycine hydroxymethyltransferase: glyA (CFV97608_1193).
